Cell wall biosynthesis in an organism or community that the file does not name
Subsystem of Pseudomonas_E_iridis_S13_bc10_testmultiplegenomes (TheMEMOLab/SalmonMicrobialGenomeAtlas_SMGA), a genome-scale metabolic model of an organism or community that the file does not name. It holds 42 reactions and 33 genes.

1. N-Acetyl-D-glucosamine(anhydrous)N-Acetylmuramyl-tripeptide amidase (AGM3PA)
   N-Acetyl-D-glucosamine(anhydrous)N-Acetylmuramyl-tripeptide + Water -> L-alanine-D-glutamate-meso-2,6-diaminoheptanedioate + N-Acetyl-D-glucosamine(anhydrous)N-Acetylmuramic acid  (cytosol)
   Genes: (Pseudomonas_E_iridis_S13_bc10__testmultiplegenomes.RAST.CDS.3668 or Pseudomonas_E_iridis_S13_bc10__testmultiplegenomes.RAST.CDS.4392) or (Pseudomonas_E_iridis_S13_bc10__testmultiplegenomes.RAST.CDS.4392 or Pseudomonas_E_iridis_S13_bc10__testmultiplegenomes.RAST.CDS.3935)

2. apolipoprotein N-acyltransferase (phosphatidylethanolamine, periplasm) (ALPATE160)
   applipoprotein + phosphatidylethanolamine (dihexadecanoyl, n-C16:0) <-> 2-Acyl-sn-glycero-3-phosphoethanolamine (n-C16:0) + proton + Lipoprotein  (cytosol)
   Genes: Pseudomonas_E_iridis_S13_bc10__testmultiplegenomes.RAST.CDS.5310

3. apolipoprotein N-acyltransferase (phosphatidylglycerol, periplasm) (ALPATG160)
   applipoprotein + Phosphatidylglycerol (dihexadecanoyl, n-C16:0) <-> 2-Acyl-sn-glycero-3-phosphoglycerol (n-C16:0) + proton + Lipoprotein  (cytosol)
   Genes: Pseudomonas_E_iridis_S13_bc10__testmultiplegenomes.RAST.CDS.5310

4. anhydrous-N-Acetylmuramyl-tripeptide amidase (AM3PA)
   1,6-anhydrous-N-Acetylmuramyl-tripeptide + Water -> L-alanine-D-glutamate-meso-2,6-diaminoheptanedioate + 1,6-anhydrous-N-Acetylmuramate  (cytosol)
   Genes: (Pseudomonas_E_iridis_S13_bc10__testmultiplegenomes.RAST.CDS.4392 or Pseudomonas_E_iridis_S13_bc10__testmultiplegenomes.RAST.CDS.3668) or (Pseudomonas_E_iridis_S13_bc10__testmultiplegenomes.RAST.CDS.4392 or Pseudomonas_E_iridis_S13_bc10__testmultiplegenomes.RAST.CDS.3935)

5. 1,6-anhydrous-N-Acetylmuramate kinase (ANHMK)
   1,6-anhydrous-N-Acetylmuramate + ATP + Water -> N-acetylmuramate 6-phosphate + ADP + proton  (cytosol)
   Genes: Pseudomonas_E_iridis_S13_bc10__testmultiplegenomes.RAST.CDS.5158

6. anhydrous-N-Acetylmuramyl-tetrapeptide amidase (AM4PA)
   1,6-anhydrous-N-Acetylmuramyl-tetrapeptide + Water -> L-alanine-D-glutamate-meso-2,6-diaminoheptanedioate-D-alanine + 1,6-anhydrous-N-Acetylmuramate  (cytosol)
   Genes: (Pseudomonas_E_iridis_S13_bc10__testmultiplegenomes.RAST.CDS.4392 or Pseudomonas_E_iridis_S13_bc10__testmultiplegenomes.RAST.CDS.3668) or (Pseudomonas_E_iridis_S13_bc10__testmultiplegenomes.RAST.CDS.3935 or Pseudomonas_E_iridis_S13_bc10__testmultiplegenomes.RAST.CDS.4392)

7. UDP-N-acetylmuramate:L-alanyl-gamma-D-glutamyl-meso-diaminopimelate-D-alanine ligase (UM4PL)
   L-alanine-D-glutamate-meso-2,6-diaminoheptanedioate-D-alanine + ATP + UDP-N-acetylmuramate -> ADP + proton + hydrogenphosphate + UDP-N-acetylmuramoyl-L-alanyl-D-gamma-glutamyl-meso-2,6-diaminopimelate-D-alanine  (cytosol)
   Genes: Pseudomonas_E_iridis_S13_bc10__testmultiplegenomes.RAST.CDS.5275

8. UDP-N-acetylmuramoyl-L-alanyl-D-gamma-glutamyl-meso-2,6-diaminopimelate-D-alanine L,D-carboxypeptidase (UM4PCP)
   Water + UDP-N-acetylmuramoyl-L-alanyl-D-gamma-glutamyl-meso-2,6-diaminopimelate-D-alanine -> D-alanine + UDP-N-acetylmuramoyl-L-alanyl-D-gamma-glutamyl-meso-2,6-diaminopimelate  (cytosol)
   Genes: Pseudomonas_E_iridis_S13_bc10__testmultiplegenomes.RAST.CDS.5301

9. murein D,D-carboxypeptidase (murein5px4p) (periplasm) (MDDCP1)
   Water + two disacharide linked murein units, pentapeptide crosslinked tetrapeptide (A2pm->D-ala) (middle of chain) <-> D-alanine + two disacharide linked murein units, tetrapeptide corsslinked tetrapeptide (A2pm->D-ala) (middle of chain)  (cytosol)
   Genes: Pseudomonas_E_iridis_S13_bc10__testmultiplegenomes.RAST.CDS.5297 or Pseudomonas_E_iridis_S13_bc10__testmultiplegenomes.RAST.CDS.2637 or Pseudomonas_E_iridis_S13_bc10__testmultiplegenomes.RAST.CDS.1630

10. murein D,D-carboxypeptidase (murein5p4p) (periplasm) (MDDCP4)
   Water + two linked disacharide pentapeptide and tetrapeptide murein units (uncrosslinked, middle of chain) <-> D-alanine + two linked disacharide tetrapeptide murein units (uncrosslinked, middle of chain)  (cytosol)
   Genes: Pseudomonas_E_iridis_S13_bc10__testmultiplegenomes.RAST.CDS.5297 or Pseudomonas_E_iridis_S13_bc10__testmultiplegenomes.RAST.CDS.2637 or Pseudomonas_E_iridis_S13_bc10__testmultiplegenomes.RAST.CDS.1630

11. UDP-N-acetylmuramoyl-L-alanyl-D-glutamyl-meso-2,6-diaminopimeloyl-D-alanyl-D-alanine synthetase (UGMDDS), EC 6.3.2.10
   D-Alanyl-D-alanine + ATP + UDP-N-acetylmuramoyl-L-alanyl-D-gamma-glutamyl-meso-2,6-diaminopimelate -> ADP + proton + hydrogenphosphate + UDP-N-acetylmuramoyl-L-alanyl-D-glutamyl-meso-2,6-diaminopimeloyl-D-alanyl-D-alanine  (cytosol)
   Genes: Pseudomonas_E_iridis_S13_bc10__testmultiplegenomes.RAST.CDS.5606

12. phospho-N-acetylmuramoyl-pentapeptide-transferase (meso-2,6-diaminopimelate) (PAPPT3), EC 2.7.8.13
   Undecaprenyl phosphate + UDP-N-acetylmuramoyl-L-alanyl-D-glutamyl-meso-2,6-diaminopimeloyl-D-alanyl-D-alanine -> Undecaprenyl-diphospho-N-acetylmuramoyl-L-alanyl-D-glutamyl-meso-2,6-diaminopimeloyl-D-alanyl-D-alanine + UMP  (cytosol)
   Genes: Pseudomonas_E_iridis_S13_bc10__testmultiplegenomes.RAST.CDS.5607

13. UDP-N-acetylglucosamine-N-acetylmuramyl-(pentapeptide)pyrophosphoryl-undecaprenol N-acetylglucosamine transferase (UAGPT3), EC 2.4.1.227
   UDP-N-acetyl-alpha-D-glucosamine(2-) + Undecaprenyl-diphospho-N-acetylmuramoyl-L-alanyl-D-glutamyl-meso-2,6-diaminopimeloyl-D-alanyl-D-alanine -> proton + Undecaprenyl-diphospho-N-acetylmuramoyl-(N-acetylglucosamine)-L-ala-D-glu-meso-2,6-diaminopimeloyl-D-ala-D-ala + UDP  (cytosol)
   Genes: Pseudomonas_E_iridis_S13_bc10__testmultiplegenomes.RAST.CDS.5610

14. glutamine synthetase (uaagmda) (GLNSP3), EC 6.3.1.2
   ATP + Ammonium + Undecaprenyl-diphospho-N-acetylmuramoyl-(N-acetylglucosamine)-L-ala-D-glu-meso-2,6-diaminopimeloyl-D-ala-D-ala -> ADP + proton + hydrogenphosphate + Undecaprenyl-diphospho-N-acetylmuramoyl-(N-acetylglucosamine)-L-alanyl-D-glutaminyl-meso-2,6-diaminopimeloyl-D-alanyl-D-alanine  (cytosol)
   Genes: Pseudomonas_E_iridis_S13_bc10__testmultiplegenomes.RAST.CDS.4134

15. Peptidoglycan subunit synthesis (PEPGLY)
   Peptidoglycan polymer (n-1 subunits) + proton + Undecaprenyl-diphospho-N-acetylmuramoyl-(N-acetylglucosamine)-L-ala-D-glu-meso-2,6-diaminopimeloyl-D-ala-D-ala -> Peptidoglycan polymer (n subunits) + Carbon dioxide + Undecaprenyl diphosphate  (cytosol)
   Genes: Pseudomonas_E_iridis_S13_bc10__testmultiplegenomes.RAST.CDS.4073 or Pseudomonas_E_iridis_S13_bc10__testmultiplegenomes.RAST.CDS.5489

16. undecaprenyl-diphosphatase (UDCPDP)
   Water + Undecaprenyl diphosphate -> proton + hydrogenphosphate + Undecaprenyl phosphate  (cytosol)
   Genes: Pseudomonas_E_iridis_S13_bc10__testmultiplegenomes.RAST.CDS.673 or Pseudomonas_E_iridis_S13_bc10__testmultiplegenomes.RAST.CDS.1737

17. UDP-N-acetylglucosamine:undecaprenylphosphate N-acetylglucosamine -1-phosphate transferase (ACGAMT)
   UDP-N-acetyl-alpha-D-glucosamine(2-) + Undecaprenyl phosphate -> UMP + Undecaprenyl diphospho N-acetyl-glucosamine  (cytosol)
   Genes: Pseudomonas_E_iridis_S13_bc10__testmultiplegenomes.RAST.CDS.431

18. phospho-N-acetylmuramoyl-pentapeptide-transferase (gamma-glutamate) (PAPPT2), EC 2.7.8.13
   UDP-N-acetylmuramoyl-L-alanyl-gamma-D-glutamyl-L-lysyl-D-alanyl-D-alanine + Undecaprenyl phosphate -> Undecaprenyl-diphospho-N-acetylmuramoyl-L-alanyl-gamma-D-glutamyl-L-lysyl-D-alanyl-D-alanine + UMP  (cytosol)
   Genes: Pseudomonas_E_iridis_S13_bc10__testmultiplegenomes.RAST.CDS.5607

19. UDP-N-acetylglucosamine-N-acetylmuramyl-(pentapeptide)pyrophosphoryl-undecaprenol N-acetylglucosamine transferase (UAGPT2), EC 2.4.1.227
   Undecaprenyl-diphospho-N-acetylmuramoyl-L-alanyl-gamma-D-glutamyl-L-lysyl-D-alanyl-D-alanine + UDP-N-acetyl-alpha-D-glucosamine(2-) -> proton + Undecaprenyl-diphospho-N-acetylmuramoyl-(N-acetylglucosamine)-L-alanyl-gamma-D-glutamyl-L-lysyl-D-alanyl-D-alanine + UDP  (cytosol)
   Genes: Pseudomonas_E_iridis_S13_bc10__testmultiplegenomes.RAST.CDS.5610

20. glutamine synthetase (uaaGgla) (GLNSP2), EC 6.3.1.2, 6.3.5.-
   ATP + Ammonium + Undecaprenyl-diphospho-N-acetylmuramoyl-(N-acetylglucosamine)-L-alanyl-gamma-D-glutamyl-L-lysyl-D-alanyl-D-alanine -> ADP + proton + hydrogenphosphate + Undecaprenyl-diphospho-N-acetylmuramoyl-(N-acetylglucosamine)-L-alanyl-D-isoglutaminyl-L-lysyl-D-alanyl-D-alanine  (cytosol)
   Genes: Pseudomonas_E_iridis_S13_bc10__testmultiplegenomes.RAST.CDS.4134

21. Ethanolamine ammonia-lyase (ETHAAL), EC 4.3.1.7
   Ethanolamine -> Acetaldehyde + Ammonium  (cytosol)
   Genes: Pseudomonas_E_iridis_S13_bc10__testmultiplegenomes.RAST.CDS.5270 or Pseudomonas_E_iridis_S13_bc10__testmultiplegenomes.RAST.CDS.5271

22. glucosamine-1-phosphate N-acetyltransferase (G1PACT), EC 2.3.1.157, 2.3.1.4
   Acetyl-CoA + D-Glucosamine 1-phosphate -> N-Acetyl-D-glucosamine 1-phosphate + Coenzyme A + proton  (cytosol)
   Genes: Pseudomonas_E_iridis_S13_bc10__testmultiplegenomes.RAST.CDS.4465 and Pseudomonas_E_iridis_S13_bc10__testmultiplegenomes.RAST.CDS.4465

23. glutamine synthetase (uaaAgld) (GLNSP1), EC 6.3.1.2
   ATP + Ammonium + Undecaprenyl-diphospho-N-acetylmuramoyl-(N-acetylglucosamine)-L-alanyl-D-glutamyl-L-lysyl-D-alanyl-D-alanine -> ADP + proton + hydrogenphosphate + Undecaprenyl-diphospho-N-acetylmuramoyl-(N-acetylglucosamine)-L-alanyl-D-glutaminyl-L-lysyl-D-alanyl-D-alanine  (cytosol)
   Genes: Pseudomonas_E_iridis_S13_bc10__testmultiplegenomes.RAST.CDS.4134

24. Hexadecanoyl(palmitoyl)-glycerol-3-phosphate O-acyltransferase (HDG3PACT)
   Glycerol 3-phosphate + fa6coa,Iso-C16:0 CoA Isohexadecanoyl-CoA <-> 1-hexadecanoyl-sn-glycerol 3-phosphate + Coenzyme A  (cytosol)
   Genes: Pseudomonas_E_iridis_S13_bc10__testmultiplegenomes.RAST.CDS.3355

25. murein D,D-endopeptidase (murein4px4px4p) (periplasm) (MDDEP4)
   Water + three disacharide linked murein units (tetrapeptide crosslinked tetrapeptide (A2pm->D-ala) & tetrapeptide corsslinked tetrapepti... <Preview truncated at 128 characters> <-> three disacharide linked murein units (tetrapeptide crosslinked tetrapeptide (A2pm->D-ala), one uncrosslinked tetrapaptide) (mid... <Preview truncated at 128 characters>  (cytosol)
   Genes: Pseudomonas_E_iridis_S13_bc10__testmultiplegenomes.RAST.CDS.1630 or Pseudomonas_E_iridis_S13_bc10__testmultiplegenomes.RAST.CDS.2637 or Pseudomonas_E_iridis_S13_bc10__testmultiplegenomes.RAST.CDS.5297

26. phosphoglucosamine mutase (PGAMT), EC 5.4.2.10
   D-Glucosamine 1-phosphate <-> D-Glucosamine 6-phosphate  (cytosol)
   Genes: Pseudomonas_E_iridis_S13_bc10__testmultiplegenomes.RAST.CDS.3681

27. Stearoyl-glycerol-3-phosphate O-acyltransferase (SGAT)
   Glycerol 3-phosphate + Stearoyl-CoA (n-C18:0CoA) -> 1-octadecanoyl-sn-glycerol 3-phosphate + Coenzyme A  (cytosol)
   Genes: Pseudomonas_E_iridis_S13_bc10__testmultiplegenomes.RAST.CDS.3355

28. Tetradecanoyl-CoA(myristoyl)-glycerol-3-phosphate O-acyltransferase (TDG3PACT)
   Glycerol 3-phosphate + Tetradecanoyl-CoA (n-C14:0CoA) <-> 1-tetradecanoyl-sn-glycerol 3-phosphate + Coenzyme A  (cytosol)
   Genes: Pseudomonas_E_iridis_S13_bc10__testmultiplegenomes.RAST.CDS.3355

29. DTDP-4-Dehydrorhamnose 3, 5-Epimerase (TDPDRE), EC 5.1.3.13
   dTDP-4-dehydro-6-deoxy-alpha-D-glucose(2-) -> dTDP-4-dehydro-6-deoxy-L-mannose(2-)  (cytosol)
   Genes: Pseudomonas_E_iridis_S13_bc10__testmultiplegenomes.RAST.CDS.4193 or Pseudomonas_E_iridis_S13_bc10__testmultiplegenomes.RAST.CDS.444 or Pseudomonas_E_iridis_S13_bc10__testmultiplegenomes.RAST.CDS.2939

30. dTDP-6-deoxy-L-mannose:NADP+ 4-oxidoreductase (TDPDRR2)
   GDP-L-rhamnose + Nicotinamide adenine dinucleotide phosphate <-> GDP-4-oxo-L-rhamnose + proton + Nicotinamide adenine dinucleotide phosphate - reduced  (cytosol)
   Genes: Pseudomonas_E_iridis_S13_bc10__testmultiplegenomes.RAST.CDS.5227 or Pseudomonas_E_iridis_S13_bc10__testmultiplegenomes.RAST.CDS.427

31. myristoyl-lipoteichoic acid synthesis (n=24), linked, N-acetylglucosamine substituted (TECA5S140)
   Myristoyllipoteichoic acid (n=24), linked, unsubstituted + 24 UDP-N-acetyl-alpha-D-glucosamine(2-) <-> 24 proton + Myristoyllipoteichoic acid (n=24), linked, N-acetyl-D-glucosamine + 24 UDP  (cytosol)
   Genes: Pseudomonas_E_iridis_S13_bc10__testmultiplegenomes.RAST.CDS.431

32. palmitoyl-lipoteichoic acid synthesis (n=24), linked, N-acetylglucosamine substituted (TECA5S160)
   Palmitoyllipoteichoic acid (n=24), linked, unsubstituted + 24 UDP-N-acetyl-alpha-D-glucosamine(2-) <-> 24 proton + Palmitoyllipoteichoic acid (n=24), linked, N-acetyl-D-glucosamine + 24 UDP  (cytosol)
   Genes: Pseudomonas_E_iridis_S13_bc10__testmultiplegenomes.RAST.CDS.431

33. stearoyl-lipoteichoic acid synthesis (n=24), linked, N-acetylglucosamine substituted (TECA5S180)
   Stearoyllipoteichoic acid (n=24), linked, unsubstituted + 24 UDP-N-acetyl-alpha-D-glucosamine(2-) <-> 24 proton + Stearoyllipoteichoic acid (n=24), linked, N-acetyl-D-glucosamine + 24 UDP  (cytosol)
   Genes: Pseudomonas_E_iridis_S13_bc10__testmultiplegenomes.RAST.CDS.431

34. anteisopentadecanoyl-lipoteichoic acid synthesis (n=24), linked, N-acetylglucosamine substituted (TECA5SAI15)
   Anteisopentadecanoyllipoteichoic acid (n=24), linked, unsubstituted + 24 UDP-N-acetyl-alpha-D-glucosamine(2-) <-> Anteisopentadecanoyllipoteichoic acid (n=24), linked, N-acetyl-D-glucosamine + 24 proton + 24 UDP  (cytosol)
   Genes: Pseudomonas_E_iridis_S13_bc10__testmultiplegenomes.RAST.CDS.431

35. isotetradecanoyl-lipoteichoic acid synthesis (n=24), linked, N-acetylglucosamine substituted (TECA5SI14)
   Isotetradecanoyllipoteichoic acid (n=24), linked, unsubstituted + 24 UDP-N-acetyl-alpha-D-glucosamine(2-) <-> 24 proton + Isotetradecanoyllipoteichoic acid (n=24), linked, N-acetyl-D-glucosamine + 24 UDP  (cytosol)
   Genes: Pseudomonas_E_iridis_S13_bc10__testmultiplegenomes.RAST.CDS.431

36. isopentadecanoyl-lipoteichoic acid synthesis (n=24), linked, N-acetylglucosamine substituted (TECA5SI15)
   Isopentadecanoyllipoteichoic acid (n=24), linked, unsubstituted + 24 UDP-N-acetyl-alpha-D-glucosamine(2-) <-> 24 proton + Isopentadecanoyllipoteichoic acid (n=24), linked, N-acetyl-D-glucosamine + 24 UDP  (cytosol)
   Genes: Pseudomonas_E_iridis_S13_bc10__testmultiplegenomes.RAST.CDS.431

37. isohexadecanoyl-lipoteichoic acid synthesis (n=24), linked, N-acetylglucosamine substituted (TECA5SI16)
   Isohexadecanoyllipoteichoic acid (n=24), linked, unsubstituted + 24 UDP-N-acetyl-alpha-D-glucosamine(2-) <-> 24 proton + Isohexadecanoyllipoteichoic acid (n=24), linked, N-acetyl-D-glucosamine + 24 UDP  (cytosol)
   Genes: Pseudomonas_E_iridis_S13_bc10__testmultiplegenomes.RAST.CDS.431

38. UDP-N-acetylmuramoyl-L-alanyl-D-glutamyl-L-lysine:alanyl-D-alanine (UAAGLAA)
   D-Alanyl-D-alanine + ATP + UDP-N-acetylmuramoyl-L-alanyl-gamma-D-glutamyl-L-lysine <-> ADP + proton + hydrogenphosphate + UDP-N-acetylmuramoyl-L-alanyl-gamma-D-glutamyl-L-lysyl-D-alanyl-D-alanine  (cytosol)
   Genes: Pseudomonas_E_iridis_S13_bc10__testmultiplegenomes.RAST.CDS.5606

39. UDP-N-acetylenolpyruvoylglucosamine reductase (UAPGR), EC 1.3.1.98
   proton + Nicotinamide adenine dinucleotide phosphate - reduced + UDP-N-acetyl-3-O-(1-carboxyvinyl)-D-glucosamine -> Nicotinamide adenine dinucleotide phosphate + UDP-N-acetylmuramate  (cytosol)
   Genes: Pseudomonas_E_iridis_S13_bc10__testmultiplegenomes.RAST.CDS.319

40. UDP-N-acetylmuramoyl-L-alanine synthetase (UAMAS), EC 6.3.2.8
   L-alanine + ATP + UDP-N-acetylmuramate -> ADP + proton + hydrogenphosphate + UDP-N-acetylmuramoyl-L-alanine  (cytosol)
   Genes: Pseudomonas_E_iridis_S13_bc10__testmultiplegenomes.RAST.CDS.5611

41. UDP-N-acetylmuramoyl-L-alanyl-D-glutamate synthetase (UAMAGS), EC 6.3.2.9
   ATP + D-Glutamate + UDP-N-acetylmuramoyl-L-alanine -> ADP + proton + hydrogenphosphate + UDP-N-acetylmuramoyl-L-alanyl-D-glutamate  (cytosol)
   Genes: Pseudomonas_E_iridis_S13_bc10__testmultiplegenomes.RAST.CDS.5608

42. UDP-N-acetylmuramoyl-L-alanyl-D-glutamyl-meso-2,6-diaminopimelate synthetase (UAAGDS), EC 6.3.2.13
   meso-2,6-Diaminoheptanedioate + ATP + UDP-N-acetylmuramoyl-L-alanyl-D-glutamate -> ADP + proton + hydrogenphosphate + UDP-N-acetylmuramoyl-L-alanyl-D-gamma-glutamyl-meso-2,6-diaminopimelate  (cytosol)
   Genes: Pseudomonas_E_iridis_S13_bc10__testmultiplegenomes.RAST.CDS.5605

Genes: Pseudomonas_E_iridis_S13_bc10__testmultiplegenomes.RAST.CDS.431, Pseudomonas_E_iridis_S13_bc10__testmultiplegenomes.RAST.CDS.3668, Pseudomonas_E_iridis_S13_bc10__testmultiplegenomes.RAST.CDS.4392, Pseudomonas_E_iridis_S13_bc10__testmultiplegenomes.RAST.CDS.3935, Pseudomonas_E_iridis_S13_bc10__testmultiplegenomes.RAST.CDS.5310, Pseudomonas_E_iridis_S13_bc10__testmultiplegenomes.RAST.CDS.5158, Pseudomonas_E_iridis_S13_bc10__testmultiplegenomes.RAST.CDS.5270, Pseudomonas_E_iridis_S13_bc10__testmultiplegenomes.RAST.CDS.5271, Pseudomonas_E_iridis_S13_bc10__testmultiplegenomes.RAST.CDS.4465, Pseudomonas_E_iridis_S13_bc10__testmultiplegenomes.RAST.CDS.4134, Pseudomonas_E_iridis_S13_bc10__testmultiplegenomes.RAST.CDS.3355, Pseudomonas_E_iridis_S13_bc10__testmultiplegenomes.RAST.CDS.5297, Pseudomonas_E_iridis_S13_bc10__testmultiplegenomes.RAST.CDS.2637, Pseudomonas_E_iridis_S13_bc10__testmultiplegenomes.RAST.CDS.1630, Pseudomonas_E_iridis_S13_bc10__testmultiplegenomes.RAST.CDS.5607, Pseudomonas_E_iridis_S13_bc10__testmultiplegenomes.RAST.CDS.4073, Pseudomonas_E_iridis_S13_bc10__testmultiplegenomes.RAST.CDS.5489, Pseudomonas_E_iridis_S13_bc10__testmultiplegenomes.RAST.CDS.3681, Pseudomonas_E_iridis_S13_bc10__testmultiplegenomes.RAST.CDS.4193, Pseudomonas_E_iridis_S13_bc10__testmultiplegenomes.RAST.CDS.444, Pseudomonas_E_iridis_S13_bc10__testmultiplegenomes.RAST.CDS.2939, Pseudomonas_E_iridis_S13_bc10__testmultiplegenomes.RAST.CDS.5227, Pseudomonas_E_iridis_S13_bc10__testmultiplegenomes.RAST.CDS.427, Pseudomonas_E_iridis_S13_bc10__testmultiplegenomes.RAST.CDS.5605, Pseudomonas_E_iridis_S13_bc10__testmultiplegenomes.RAST.CDS.5606, Pseudomonas_E_iridis_S13_bc10__testmultiplegenomes.RAST.CDS.5610, Pseudomonas_E_iridis_S13_bc10__testmultiplegenomes.RAST.CDS.5608, Pseudomonas_E_iridis_S13_bc10__testmultiplegenomes.RAST.CDS.5611, Pseudomonas_E_iridis_S13_bc10__testmultiplegenomes.RAST.CDS.319, Pseudomonas_E_iridis_S13_bc10__testmultiplegenomes.RAST.CDS.673, Pseudomonas_E_iridis_S13_bc10__testmultiplegenomes.RAST.CDS.1737, Pseudomonas_E_iridis_S13_bc10__testmultiplegenomes.RAST.CDS.5301, Pseudomonas_E_iridis_S13_bc10__testmultiplegenomes.RAST.CDS.5275